Transport, periplasmatic in Moraxella catarrhalis 12P80B1
Subsystem of AGORA2 Moraxella catarrhalis 12P80B1, a genome-scale metabolic model of Moraxella catarrhalis 12P80B1, version 2.01. It holds 171 reactions.
Reactions are grouped by the subsystem they have in other AGORA2 strains.

1. meso-2,6-Diaminoheptanedioate diffusion extracellular to periplasm
   meso-2,6-Diaminoheptanedioate [extracellular] ⇌ meso-2,6-Diaminoheptanedioate [periplasm]

2. M-diaminopimelic acid ABC transport, periplasmatic
   meso-2,6-Diaminoheptanedioate [periplasm] + ATP [cytoplasm] + H2O [cytoplasm] → meso-2,6-Diaminoheptanedioate [cytoplasm] + ADP [cytoplasm] + H+ [cytoplasm] + phosphate [cytoplasm]

3. 7-Aminoclonazepam diffusion extracellular to periplasm
   7-Aminoclonazepam [extracellular] ⇌ 7-Aminoclonazepam [periplasm]

4. 7-Aminoclonazepam transport, reversible, hypothetical reaction, periplasmatic
   7-Aminoclonazepam [periplasm] ⇌ 7-Aminoclonazepam [cytoplasm]

5. acetate diffusion extracellular to periplasm
   Acetate [extracellular] ⇌ Acetate [periplasm]

6. acetate transporter, periplasmatic
   Acetate [periplasm] ⇌ Acetate [cytoplasm]

7. Adenosine diffusion extracellular to periplasm
   Adenosine [extracellular] ⇌ Adenosine [periplasm]

8. Adenosine Transport Cnt3, periplasmatic
   Adenosine [periplasm] + H+ [periplasm] ⇌ Adenosine [cytoplasm] + H+ [cytoplasm]

9. 2-Oxoglutarate diffusion extracellular to periplasm
   2-Oxoglutarate [extracellular] ⇌ 2-Oxoglutarate [periplasm]

10. 2-oxoglutarate reversible transport via symport, periplasmatic
   2-Oxoglutarate [periplasm] + H+ [periplasm] ⇌ 2-Oxoglutarate [cytoplasm] + H+ [cytoplasm]

11. L-alanyl-L-aspartate diffusion extracellular to periplasm
   L-alanyl-L-aspartate [extracellular] ⇌ L-alanyl-L-aspartate [periplasm]

12. L-alanyl-L-aspartate transport via ABC system, periplasmatic
   L-alanyl-L-aspartate [periplasm] + ATP [cytoplasm] + H2O [cytoplasm] → ADP [cytoplasm] + L-alanyl-L-aspartate [cytoplasm] + H+ [cytoplasm] + phosphate [cytoplasm]

13. L-alanyl-L-glutamine diffusion extracellular to periplasm
   L-alanyl-L-glutamine [extracellular] ⇌ L-alanyl-L-glutamine [periplasm]

14. L-alanyl-L-glutamine transport via ABC system, periplasmatic
   L-alanyl-L-glutamine [periplasm] + ATP [cytoplasm] + H2O [cytoplasm] → ADP [cytoplasm] + L-alanyl-L-glutamine [cytoplasm] + H+ [cytoplasm] + phosphate [cytoplasm]

15. L-alanyl-L-glutamate diffusion extracellular to periplasm
   L-alanyl-L-glutamate [extracellular] ⇌ L-alanyl-L-glutamate [periplasm]

16. L-alanyl-L-glutamate transport via ABC system, periplasmatic
   L-alanyl-L-glutamate [periplasm] + ATP [cytoplasm] + H2O [cytoplasm] → ADP [cytoplasm] + L-alanyl-L-glutamate [cytoplasm] + H+ [cytoplasm] + phosphate [cytoplasm]

17. L-alanylglycine diffusion extracellular to periplasm
   L-alanylglycine [extracellular] ⇌ L-alanylglycine [periplasm]

18. L-alanylglycine transport via ABC system, periplasmatic
   L-alanylglycine [periplasm] + ATP [cytoplasm] + H2O [cytoplasm] → ADP [cytoplasm] + L-alanylglycine [cytoplasm] + H+ [cytoplasm] + phosphate [cytoplasm]

19. L-alanyl-L-histidine diffusion extracellular to periplasm
   L-alanyl-L-histidine [extracellular] ⇌ L-alanyl-L-histidine [periplasm]

20. L-alanyl-L-histidine transport via ABC system, periplasmatic
   L-alanyl-L-histidine [periplasm] + ATP [cytoplasm] + H2O [cytoplasm] → ADP [cytoplasm] + L-alanyl-L-histidine [cytoplasm] + H+ [cytoplasm] + phosphate [cytoplasm]

21. L-alanyl-L-leucine diffusion extracellular to periplasm
   L-alanyl-L-leucine [extracellular] ⇌ L-alanyl-L-leucine [periplasm]

22. L-alanyl-L-leucine transport via ABC system, periplasmatic
   L-alanyl-L-leucine [periplasm] + ATP [cytoplasm] + H2O [cytoplasm] → ADP [cytoplasm] + L-alanyl-L-leucine [cytoplasm] + H+ [cytoplasm] + phosphate [cytoplasm]

23. L-alanyl-L-threonine diffusion extracellular to periplasm
   L-alanyl-L-threonine [extracellular] ⇌ L-alanyl-L-threonine [periplasm]

24. L-alanyl-L-threonine transport via ABC system, periplasmatic
   L-alanyl-L-threonine [periplasm] + ATP [cytoplasm] + H2O [cytoplasm] → ADP [cytoplasm] + L-alanyl-L-threonine [cytoplasm] + H+ [cytoplasm] + phosphate [cytoplasm]

25. L-alanine diffusion extracellular to periplasm
   L-alanine [extracellular] ⇌ L-alanine [periplasm]

26. Alanine-Sodium symporter, periplasmatic
   L-alanine [periplasm] + Sodium [periplasm] ⇌ L-alanine [cytoplasm] + Sodium [cytoplasm]

27. 7-Amino Nitrozepam diffusion extracellular to periplasm
   7-Amino Nitrozepam [extracellular] ⇌ 7-Amino Nitrozepam [periplasm]

28. 7-Amino Nitrozepam transport, reversible, hypothetical reaction, periplasmatic
   7-Amino Nitrozepam [periplasm] ⇌ 7-Amino Nitrozepam [cytoplasm]

29. L-arginine diffusion extracellular to periplasm
   L-arginine [extracellular] ⇌ L-arginine [periplasm]

30. L-arganine reversible transport via proton symport, periplasmatic
   L-arginine [periplasm] + H+ [periplasm] ⇌ L-arginine [cytoplasm] + H+ [cytoplasm]

31. Arsenobetaine diffusion extracellular to periplasm
   Arsenobetaine [extracellular] ⇌ Arsenobetaine [periplasm]

32. arsenobetaine transport in via proton symport, periplasmatic
   Arsenobetaine [periplasm] + H+ [periplasm] ⇌ Arsenobetaine [cytoplasm] + H+ [cytoplasm]

33. L-asparagine diffusion extracellular to periplasm
   L-asparagine [extracellular] ⇌ L-asparagine [periplasm]

34. L-asparagine reversible transport via proton symport, periplasmatic
   L-asparagine [periplasm] + H+ [periplasm] ⇌ L-asparagine [cytoplasm] + H+ [cytoplasm]

35. calcium(2+) diffusion extracellular to periplasm, EC 3.6.3.8
   calcium(2+) [extracellular] ⇌ calcium(2+) [periplasm]

36. Calcium transport via proton antiport, irreversible, periplasmatic
   calcium(2+) [periplasm] + H+ [cytoplasm] → calcium(2+) [cytoplasm] + H+ [periplasm]

37. cadmium transport out via ABC system, periplasmatic
   ATP [cytoplasm] + Cadmium [cytoplasm] + H2O [cytoplasm] → ADP [cytoplasm] + Cadmium [periplasm] + H+ [cytoplasm] + phosphate [cytoplasm]

38. Cadmium diffusion extracellular to periplasm
   Cadmium [extracellular] ⇌ Cadmium [periplasm]

39. L-cysteinylglycine diffusion extracellular to periplasm
   L-cysteinylglycine [extracellular] ⇌ L-cysteinylglycine [periplasm]

40. L-cysteinylglycine transport via ABC system, periplasmatic
   ATP [cytoplasm] + L-cysteinylglycine [periplasm] + H2O [cytoplasm] → ADP [cytoplasm] + L-cysteinylglycine [cytoplasm] + H+ [cytoplasm] + phosphate [cytoplasm]

41. Chloramphenicol diffusion extracellular to periplasm
   Chloramphenicol [extracellular] ⇌ Chloramphenicol [periplasm]

42. Chloramphenicol transport, reversible, hypothetical reaction, periplasmatic
   Chloramphenicol [periplasm] ⇌ Chloramphenicol [cytoplasm]

43. Chloride diffusion extracellular to periplasm
   Chloride [extracellular] ⇌ Chloride [periplasm]

44. Major Facilitator(MFS) TCDB:2.A.1.14.6, periplasmatic
   Chloride [periplasm] ⇌ Chloride [cytoplasm]

45. carbon dioxide diffusion extracellular to periplasm
   CO2 [extracellular] ⇌ CO2 [periplasm]

46. CO2 Transporter via Diffusion, periplasmatic
   CO2 [periplasm] ⇌ CO2 [cytoplasm]

47. Co2+ diffusion extracellular to periplasm
   Co2+ [extracellular] ⇌ Co2+ [periplasm]

48. cobalt transport in/out via permease (no H+), periplasmatic
   Co2+ [cytoplasm] ⇌ Co2+ [periplasm]

49. Cu2+ diffusion extracellular to periplasm
   Cu2+ [extracellular] ⇌ Cu2+ [periplasm]

50. Copper transport via ABC system, periplasmatic
   ATP [cytoplasm] + Cu2+ [periplasm] + H2O [cytoplasm] → ADP [cytoplasm] + Cu2+ [cytoplasm] + H+ [cytoplasm] + phosphate [cytoplasm]

51. Copper export via ATPase, periplasmatic
   ATP [cytoplasm] + Cu2+ [cytoplasm] + H2O [cytoplasm] → ADP [cytoplasm] + Cu2+ [periplasm] + H+ [cytoplasm] + phosphate [cytoplasm]

52. Clonazepam diffusion extracellular to periplasm
   Clonazepam [extracellular] ⇌ Clonazepam [periplasm]

53. Clonazepam transport, reversible, hypothetical reaction, periplasmatic
   Clonazepam [periplasm] ⇌ Clonazepam [cytoplasm]

54. Fe2+ diffusion extracellular to periplasm
   Fe2+ [extracellular] ⇌ Fe2+ [periplasm]

55. iron (II) transport via ABC system, periplasmatic
   ATP [cytoplasm] + Fe2+ [periplasm] + H2O [cytoplasm] → ADP [cytoplasm] + Fe2+ [cytoplasm] + H+ [cytoplasm] + phosphate [cytoplasm]

56. Fe3+ diffusion extracellular to periplasm
   Fe3+ [extracellular] ⇌ Fe3+ [periplasm]

57. iron (III) transport via ABC system, periplasmatic, EC 3.6.3.30
   ATP [cytoplasm] + Fe3+ [periplasm] + H2O [cytoplasm] → ADP [cytoplasm] + Fe3+ [cytoplasm] + H+ [cytoplasm] + phosphate [cytoplasm]

58. iron III transport, periplasmatic
   Fe3+ [periplasm] → Fe3+ [cytoplasm]

59. Folate diffusion extracellular to periplasm
   Folate [extracellular] ⇌ Folate [periplasm]

60. FOLt, periplasmatic
   Folate [periplasm] + H+ [periplasm] ⇌ Folate [cytoplasm] + H+ [cytoplasm]

61. L-glutamate diffusion extracellular to periplasm
   L-glutamate [extracellular] ⇌ L-glutamate [periplasm]

62. L-glutamate transport via proton symport, reversible, periplasmatic
   L-glutamate [periplasm] + H+ [periplasm] ⇌ L-glutamate [cytoplasm] + H+ [cytoplasm]

63. Major Facilitator (Mfs) Tcdb:2.A.18.6.3, periplasmatic
   L-glutamate [periplasm] + Sodium [periplasm] → L-glutamate [cytoplasm] + Sodium [cytoplasm]

64. Glycyl-L-asparagine diffusion extracellular to periplasm
   Glycyl-L-asparagine [extracellular] ⇌ Glycyl-L-asparagine [periplasm]

65. Glycyl-L-asparagine transport via ABC system, periplasmatic
   ATP [cytoplasm] + Glycyl-L-asparagine [periplasm] + H2O [cytoplasm] → ADP [cytoplasm] + Glycyl-L-asparagine [cytoplasm] + H+ [cytoplasm] + phosphate [cytoplasm]

66. Glycyl-L-aspartate diffusion extracellular to periplasm
   Glycyl-L-aspartate [extracellular] ⇌ Glycyl-L-aspartate [periplasm]

67. Glycyl-L-aspartate transport via ABC system, periplasmatic
   ATP [cytoplasm] + Glycyl-L-aspartate [periplasm] + H2O [cytoplasm] → ADP [cytoplasm] + Glycyl-L-aspartate [cytoplasm] + H+ [cytoplasm] + phosphate [cytoplasm]

68. glycine betaine diffusion extracellular to periplasm
   glycine betaine [extracellular] ⇌ glycine betaine [periplasm]

69. Glycine betaine transport via proton symport, reversible, periplasmatic
   glycine betaine [periplasm] + H+ [periplasm] ⇌ glycine betaine [cytoplasm] + H+ [cytoplasm]

70. Gly-Cys diffusion extracellular to periplasm
   Gly-Cys [extracellular] ⇌ Gly-Cys [periplasm]

71. Gly-Cys ABC transporter, periplasmatic
   ATP [cytoplasm] + Gly-Cys [periplasm] + H2O [cytoplasm] → ADP [cytoplasm] + Gly-Cys [cytoplasm] + H+ [cytoplasm] + phosphate [cytoplasm]

72. Glycyl-L-glutamine diffusion extracellular to periplasm
   Glycyl-L-glutamine [extracellular] ⇌ Glycyl-L-glutamine [periplasm]

73. Glycyl-L-glutamine transport via ABC system, periplasmatic
   ATP [cytoplasm] + Glycyl-L-glutamine [periplasm] + H2O [cytoplasm] → ADP [cytoplasm] + Glycyl-L-glutamine [cytoplasm] + H+ [cytoplasm] + phosphate [cytoplasm]

74. Glycyl-L-glutamate diffusion extracellular to periplasm
   Glycyl-L-glutamate [extracellular] ⇌ Glycyl-L-glutamate [periplasm]

75. Glycyl-L-glutamate transport via ABC system, periplasmatic
   ATP [cytoplasm] + Glycyl-L-glutamate [periplasm] + H2O [cytoplasm] → ADP [cytoplasm] + Glycyl-L-glutamate [cytoplasm] + H+ [cytoplasm] + phosphate [cytoplasm]

76. Glycylleucine diffusion extracellular to periplasm
   Glycylleucine [extracellular] ⇌ Glycylleucine [periplasm]

77. Transport of Glycylleucine by the Apical Pept1 Amino Acid Transporters, periplasmatic
   Glycylleucine [periplasm] + H+ [periplasm] → Glycylleucine [cytoplasm] + H+ [cytoplasm]

78. Glycyl-L-methionine diffusion extracellular to periplasm
   Glycyl-L-methionine [extracellular] ⇌ Glycyl-L-methionine [periplasm]

79. Glycyl-L-methionine transport via ABC system, periplasmatic
   ATP [cytoplasm] + Glycyl-L-methionine [periplasm] + H2O [cytoplasm] → ADP [cytoplasm] + Glycyl-L-methionine [cytoplasm] + H+ [cytoplasm] + phosphate [cytoplasm]

80. Glycylphenylalanine diffusion extracellular to periplasm
   Glycylphenylalanine [extracellular] ⇌ Glycylphenylalanine [periplasm]

81. Glycyl-L-phenylalanine transport via ABC system, periplasmatic
   ATP [cytoplasm] + Glycylphenylalanine [periplasm] + H2O [cytoplasm] → ADP [cytoplasm] + Glycylphenylalanine [cytoplasm] + H+ [cytoplasm] + phosphate [cytoplasm]

82. Glycylproline diffusion extracellular to periplasm
   Glycylproline [extracellular] ⇌ Glycylproline [periplasm]

83. Glycyl-L-proline transport via ABC system, periplasmatic
   ATP [cytoplasm] + Glycylproline [periplasm] + H2O [cytoplasm] → ADP [cytoplasm] + Glycylproline [cytoplasm] + H+ [cytoplasm] + phosphate [cytoplasm]

84. Glycyl-L-tyrosine diffusion extracellular to periplasm
   Glycyl-L-tyrosine [extracellular] ⇌ Glycyl-L-tyrosine [periplasm]

85. Glycyl-L-tyrosine transport via ABC system, periplasmatic
   ATP [cytoplasm] + Glycyl-L-tyrosine [periplasm] + H2O [cytoplasm] → ADP [cytoplasm] + Glycyl-L-tyrosine [cytoplasm] + H+ [cytoplasm] + phosphate [cytoplasm]

86. Water diffusion extracellular to periplasm
   H2O [extracellular] ⇌ H2O [periplasm]

87. H2O Transport via Diffusion, periplasmatic
   H2O [periplasm] ⇌ H2O [cytoplasm]

88. Mercury (Hg+2) ABC transporter, periplasmatic
   ATP [cytoplasm] + H2O [cytoplasm] + Hg2+ [cytoplasm] → ADP [cytoplasm] + H+ [cytoplasm] + Hg2+ [periplasm] + phosphate [cytoplasm]

89. Hg2+ diffusion extracellular to periplasm
   Hg2+ [extracellular] ⇌ Hg2+ [periplasm]

90. L-histidine diffusion extracellular to periplasm
   L-histidine [extracellular] ⇌ L-histidine [periplasm]

91. L-histidine transport via ABC system, periplasmatic, EC 3.6.3.21
   ATP [cytoplasm] + H2O [cytoplasm] + L-histidine [periplasm] → ADP [cytoplasm] + H+ [cytoplasm] + L-histidine [cytoplasm] + phosphate [cytoplasm]

92. proton diffusion extracellular to periplasm
   H+ [extracellular] ⇌ H+ [periplasm]

93. potassium diffusion extracellular to periplasm
   potassium [extracellular] ⇌ potassium [periplasm]

94. potassium transport via uniport reversible (facilitated diffusion), periplasmatic
   potassium [periplasm] ⇌ potassium [cytoplasm]

95. L-lactate diffusion extracellular to periplasm
   L-lactate [extracellular] ⇌ L-lactate [periplasm]

96. L-Lactate Reversible Transport via Proton Symport, periplasmatic
   H+ [periplasm] + L-lactate [periplasm] ⇌ H+ [cytoplasm] + L-lactate [cytoplasm]

97. (S)-malate(2-) diffusion extracellular to periplasm
   L-malate [extracellular] ⇌ L-malate [periplasm]

98. na1[c]/malate symporter, periplasmatic
   L-malate [periplasm] + Sodium [periplasm] ⇌ L-malate [cytoplasm] + Sodium [cytoplasm]

99. L-malate reversible transport via proton symport, periplasmatic
   H+ [periplasm] + L-malate [periplasm] ⇌ H+ [cytoplasm] + L-malate [cytoplasm]

100. L-methionyl-L-alanine diffusion extracellular to periplasm
   L-methionyl-L-alanine [extracellular] ⇌ L-methionyl-L-alanine [periplasm]

101. L-methionyl-L-alanine transport via ABC system, periplasmatic
   ATP [cytoplasm] + H2O [cytoplasm] + L-methionyl-L-alanine [periplasm] → ADP [cytoplasm] + H+ [cytoplasm] + L-methionyl-L-alanine [cytoplasm] + phosphate [cytoplasm]

102. L-methionine-R-sulfoxide diffusion extracellular to periplasm
   L-methionine-R-sulfoxide [extracellular] ⇌ L-methionine-R-sulfoxide [periplasm]

103. L-methionine R-oxide transport via ABC system, periplasmatic
   ATP [cytoplasm] + H2O [cytoplasm] + L-methionine-R-sulfoxide [periplasm] → ADP [cytoplasm] + H+ [cytoplasm] + L-methionine-R-sulfoxide [cytoplasm] + phosphate [cytoplasm]

104. L-Methionine Sulfoxide diffusion extracellular to periplasm
   L-Methionine Sulfoxide [extracellular] ⇌ L-Methionine Sulfoxide [periplasm]

105. L-methionine S-oxide transport via ABC system, periplasmatic
   ATP [cytoplasm] + H2O [cytoplasm] + L-Methionine Sulfoxide [periplasm] → ADP [cytoplasm] + H+ [cytoplasm] + L-Methionine Sulfoxide [cytoplasm] + phosphate [cytoplasm]

106. D-Methionine diffusion extracellular to periplasm
   D-Methionine [extracellular] ⇌ D-Methionine [periplasm]

107. D-methionine transport via ABC system, periplasmatic
   ATP [cytoplasm] + H2O [cytoplasm] + D-Methionine [periplasm] → ADP [cytoplasm] + H+ [cytoplasm] + D-Methionine [cytoplasm] + phosphate [cytoplasm]

108. L-methionine diffusion extracellular to periplasm
   L-methionine [extracellular] ⇌ L-methionine [periplasm]

109. L-methionine transport via ABC system, periplasmatic
   ATP [cytoplasm] + H2O [cytoplasm] + L-methionine [periplasm] → ADP [cytoplasm] + H+ [cytoplasm] + L-methionine [cytoplasm] + phosphate [cytoplasm]

110. magnesium diffusion extracellular to periplasm
   magnesium [extracellular] ⇌ magnesium [periplasm]

111. magnesium transport via ABC system, periplasmatic
   ATP [cytoplasm] + H2O [cytoplasm] + magnesium [periplasm] → ADP [cytoplasm] + H+ [cytoplasm] + magnesium [cytoplasm] + phosphate [cytoplasm]

112. Menaquinone Secretion/ Uptake (Menaquinone 8), periplasmatic
   Menaquinone 8 [cytoplasm] ⇌ Menaquinone 8 [periplasm]

113. Menaquinone 8 diffusion extracellular to periplasm
   Menaquinone 8 [extracellular] ⇌ Menaquinone 8 [periplasm]

114. Mn2+ diffusion extracellular to periplasm
   Mn2+ [extracellular] ⇌ Mn2+ [periplasm]

115. manganese transport via ABC system, periplasmatic
   ATP [cytoplasm] + H2O [cytoplasm] + Mn2+ [periplasm] → ADP [cytoplasm] + H+ [cytoplasm] + Mn2+ [cytoplasm] + phosphate [cytoplasm]

116. Nitrous oxide diffusion extracellular to periplasm
   Nitrous oxide [extracellular] ⇌ Nitrous oxide [periplasm]

117. Sodium diffusion extracellular to periplasm
   Sodium [extracellular] ⇌ Sodium [periplasm]

118. Nicotinate diffusion extracellular to periplasm
   Nicotinate [extracellular] ⇌ Nicotinate [periplasm]

119. Uptake of Nicotinic Acid , periplasmatic
   Nicotinate [periplasm] → Nicotinate [cytoplasm]

120. sodium transport out via proton antiport, periplasmatic
   H+ [periplasm] + Sodium [cytoplasm] → H+ [cytoplasm] + Sodium [periplasm]

121. Nitrosochloramphenicol diffusion extracellular to periplasm
   Nitrosochloramphenicol [extracellular] ⇌ Nitrosochloramphenicol [periplasm]

122. Nitrosochloramphenicol transport, reversible, hypothetical reaction, periplasmatic
   Nitrosochloramphenicol [periplasm] ⇌ Nitrosochloramphenicol [cytoplasm]

123. Transport of Ammonium ion, periplasmatic
   Ammonium [periplasm] ⇌ Ammonium [cytoplasm]

124. Ammonium diffusion extracellular to periplasm
   Ammonium [extracellular] ⇌ Ammonium [periplasm]

125. Nitrite diffusion extracellular to periplasm
   Nitrite [extracellular] ⇌ Nitrite [periplasm]

126. nitrite transport in via proton symport, reversible, periplasmatic
   H+ [periplasm] + Nitrite [periplasm] ⇌ H+ [cytoplasm] + Nitrite [cytoplasm]

127. nitrate transport in via nitrite antiport, periplasmatic
   Nitrite [cytoplasm] + Nitrate [periplasm] → Nitrite [periplasm] + Nitrate [cytoplasm]

128. Nitrate diffusion extracellular to periplasm
   Nitrate [extracellular] ⇌ Nitrate [periplasm]

129. nitrate transport via ABC system, periplasmatic, EC 3.6.3.26
   ATP [cytoplasm] + H2O [cytoplasm] + Nitrate [periplasm] → ADP [cytoplasm] + H+ [cytoplasm] + Nitrate [cytoplasm] + phosphate [cytoplasm]

130. nitrate transport in via proton symport, periplasmatic
   H+ [periplasm] + Nitrate [periplasm] → H+ [cytoplasm] + Nitrate [cytoplasm]

131. Nitric oxide diffusion extracellular to periplasm
   Nitric oxide [extracellular] ⇌ Nitric oxide [periplasm]

132. Nitrazepam, Benzalin, Neozepam diffusion extracellular to periplasm
   Nitrazepam, Benzalin, Neozepam [extracellular] ⇌ Nitrazepam, Benzalin, Neozepam [periplasm]

133. Nitrazepam transport, reversible, hypothetical reaction, periplasmatic
   Nitrazepam, Benzalin, Neozepam [periplasm] ⇌ Nitrazepam, Benzalin, Neozepam [cytoplasm]

134. O2 transport in via diffusion, periplasmatic
   O2 [periplasm] → O2 [cytoplasm]

135. O2 diffusion extracellular to periplasm
   O2 [extracellular] ⇌ O2 [periplasm]

136. Oxalate secretion by diffusion, periplasmatic
   oxalate(2-) [cytoplasm] → oxalate(2-) [periplasm]

137. oxalate(2-) diffusion extracellular to periplasm
   oxalate(2-) [extracellular] ⇌ oxalate(2-) [periplasm]

138. Lead diffusion extracellular to periplasm
   Lead [extracellular] ⇌ Lead [periplasm]

139. Lead (Pb+2) ABC transporter, periplasmatic
   ATP [cytoplasm] + H2O [cytoplasm] + Lead [cytoplasm] → ADP [cytoplasm] + H+ [cytoplasm] + Lead [periplasm] + phosphate [cytoplasm]

140. Protoheme diffusion extracellular to periplasm
   Protoheme [extracellular] ⇌ Protoheme [periplasm]

141. Heme transport via ABC system, periplasmatic
   ATP [cytoplasm] + H2O [cytoplasm] + Protoheme [periplasm] → ADP [cytoplasm] + H+ [cytoplasm] + Protoheme [cytoplasm] + phosphate [cytoplasm]

142. Pimelate diffusion extracellular to periplasm
   Pimelate [extracellular] ⇌ Pimelate [periplasm]

143. pimelate transport via diffusion, reversible, periplasmatic
   Pimelate [periplasm] ⇌ Pimelate [cytoplasm]

144. phosphate transport via ABC system, periplasmatic
   ATP [cytoplasm] + H2O [cytoplasm] + phosphate [periplasm] → ADP [cytoplasm] + H+ [cytoplasm] + 2 phosphate [cytoplasm]

145. hydrogenphosphate diffusion extracellular to periplasm
   phosphate [extracellular] ⇌ phosphate [periplasm]

146. (R)-Pantothenate diffusion extracellular to periplasm
   (R)-Pantothenate [extracellular] ⇌ (R)-Pantothenate [periplasm]

147. Pantothenate sodium symporter, periplasmatic
   Sodium [periplasm] + (R)-Pantothenate [periplasm] → Sodium [cytoplasm] + (R)-Pantothenate [cytoplasm]

148. L-proline diffusion extracellular to periplasm
   L-proline [extracellular] ⇌ L-proline [periplasm]

149. proline transporter, periplasmatic
   Sodium [periplasm] + L-proline [periplasm] ⇌ Sodium [cytoplasm] + L-proline [cytoplasm]

150. Putrescine diffusion extracellular to periplasm
   Putrescine [extracellular] ⇌ Putrescine [periplasm]

151. Putrescine-ABC transport, periplasmatic, EC 3.6.3.31
   ATP [cytoplasm] + H2O [cytoplasm] + Putrescine [periplasm] → ADP [cytoplasm] + H+ [cytoplasm] + phosphate [cytoplasm] + Putrescine [cytoplasm]

152. Riboflavin diffusion extracellular to periplasm
   Riboflavin [extracellular] ⇌ Riboflavin [periplasm]

153. riboflavin transport in via proton symport reversible, periplasmatic
   H+ [periplasm] + Riboflavin [periplasm] ⇌ H+ [cytoplasm] + Riboflavin [cytoplasm]

154. L-serine diffusion extracellular to periplasm
   L-serine [extracellular] ⇌ L-serine [periplasm]

155. L-serine reversible transport via proton symport, periplasmatic
   H+ [periplasm] + L-serine [periplasm] ⇌ H+ [cytoplasm] + L-serine [cytoplasm]

156. sulfate diffusion extracellular to periplasm
   sulfate [extracellular] ⇌ sulfate [periplasm]

157. sulfate transport in via proton symport, periplasmatic
   H+ [periplasm] + sulfate [periplasm] ⇌ H+ [cytoplasm] + sulfate [cytoplasm]

158. sulfate transport via ABC system, periplasmatic, EC 3.6.3.25
   ATP [cytoplasm] + H2O [cytoplasm] + sulfate [periplasm] → ADP [cytoplasm] + H+ [cytoplasm] + phosphate [cytoplasm] + sulfate [cytoplasm]

159. Spermidine diffusion extracellular to periplasm
   Spermidine [extracellular] ⇌ Spermidine [periplasm]

160. spermidine transport via ABC system, periplasmatic, EC 3.6.3.31
   ATP [cytoplasm] + H2O [cytoplasm] + Spermidine [periplasm] → ADP [cytoplasm] + H+ [cytoplasm] + phosphate [cytoplasm] + Spermidine [cytoplasm]

161. Succinate diffusion extracellular to periplasm
   Succinate [extracellular] ⇌ Succinate [periplasm]

162. succinate transport via proton symport, periplasmatic
   H+ [periplasm] + Succinate [periplasm] ⇌ H+ [cytoplasm] + Succinate [cytoplasm]

163. Thiamin diffusion extracellular to periplasm
   Thiamin [extracellular] ⇌ Thiamin [periplasm]

164. thiamine transport via ABC system, periplasmatic
   ATP [cytoplasm] + H2O [cytoplasm] + Thiamin [periplasm] → ADP [cytoplasm] + H+ [cytoplasm] + phosphate [cytoplasm] + Thiamin [cytoplasm]

165. L-tryptophan diffusion extracellular to periplasm
   L-tryptophan [extracellular] ⇌ L-tryptophan [periplasm]

166. thiosulfate(2-) diffusion extracellular to periplasm
   thiosulfate(2-) [extracellular] ⇌ thiosulfate(2-) [periplasm]

167. thiosulfate transport via ABC system, periplasmatic, EC 3.6.3.25
   ATP [cytoplasm] + H2O [cytoplasm] + thiosulfate(2-) [periplasm] → ADP [cytoplasm] + H+ [cytoplasm] + phosphate [cytoplasm] + thiosulfate(2-) [cytoplasm]

168. uracil diffusion extracellular to periplasm
   uracil [extracellular] ⇌ uracil [periplasm]

169. uracil transport in via proton symport, periplasmatic
   H+ [periplasm] + uracil [periplasm] → H+ [cytoplasm] + uracil [cytoplasm]

170. Zinc diffusion extracellular to periplasm
   Zinc [extracellular] ⇌ Zinc [periplasm]

171. zinc transport via ABC system, periplasmatic, EC 3.6.3.5
   ATP [cytoplasm] + H2O [cytoplasm] + Zinc [periplasm] → ADP [cytoplasm] + H+ [cytoplasm] + phosphate [cytoplasm] + Zinc [cytoplasm]